Generated by homology with MetaCyc database (JunGeng/Microbiota-D3): formaldehyde oxidation I
Organism: Bacteroides thetaiotaomicron
3 reactions and 4 genes.

1. glucose-6-phosphate dehydrogenase;glucose-6-phosphate 1-dehydrogenase;NADP+-dependent glucose-6-phosphate dehydrogenase (GLU6PDEHYDROG-RXN), EC 1.1.1.49
   D-glucose-6-phosphate + NADP+ -> 6-phospho D-glucono-1,5-lactone + NADPH + H+  (system)
   Genes: NP_810134.1
   Rhea 15842; KEGG R02736

2. 6-phosphogluconolactonase (6PGLUCONOLACT-RXN), EC 3.1.1.31
   6-phospho D-glucono-1,5-lactone + H2O -> D-gluconate 6-phosphate + H+  (system)
   Genes: NP_810133.1 or NP_813310.1
   Rhea 12557; KEGG R02035

3. phosphohexose isomerase;phosphoglucose isomerase;glucose-6-phosphate isomerase;Glucose-6-phosphate isomerase;glucose 6-phosphate isomerase (PGLUCISOM-RXN), EC 5.3.1.9
   D-glucose-6-phosphate <-> beta-D-fructofuranose 6-phosphate  (system)
   Genes: NP_811037.1
   Rhea 11819; KEGG R00771